One subsystem of Path2Models BMID000000140746, a genome-scale metabolic model of Citrobacter rodentium (strain ICC168): 36 reactions and 68 genes.
The model assigns no subsystems; reactions are grouped by the KEGG pathway of their KEGG reaction, so a group may be only a fragment of its pathway. Arrows are two-way because the pipeline did not curate directions.

1. isocitrate hydro-lyase (cis-aconitate-forming), EC 4.2.1.3
   H2O + cis-aconitate(3-) ⇌ isocitrate(3-)  (intracellular)
   Genes: ROD_01251 or ROD_07671 or ROD_17241

2. isocitrate glyoxylate-lyase (succinate-forming), EC 4.1.3.1
   isocitrate(3-) ⇌ succinate(2-) + glyoxylate  (intracellular)
   Genes: ROD_37421

3. acetyl-CoA:glyoxylate C-acetyltransferase (thioester-hydrolysing, carboxymethyl-forming), EC 2.3.3.9, 4.1.3.2
   H2O + acetyl-CoA(4-) + glyoxylate ⇌ H(+) + CoA + (S)-malate  (intracellular)
   Genes: ROD_37431 or MetaCyc_GJIG_3762_MONOMER

4. (S)-malate:NAD+ oxidoreductase, EC 1.1.1.299, 1.1.1.37, 1.1.1.38
   H(+) + NADH(2-) + oxaloacetate ⇌ NAD(+) + (S)-malate  (intracellular)
   Genes: ROD_45871 or MetaCyc_GJIG_4639_MONOMER

5. (S)-Malate:CoA ligase (ADP-forming), EC 6.2.1.9
   CoA + ATP + (S)-malate ⇌ (S)-malyl-CoA + ADP + phosphate  (intracellular)
   Genes: MetaCyc_GJIG_746_MONOMER

6. (3S)-3-carboxy-3-hydroxypropanoyl-CoA glyoxylate-lyase (acetyl-CoA-forming), EC 4.1.3.24
   acetyl-CoA(4-) + glyoxylate ⇌ (S)-malyl-CoA  (intracellular)

7. D-Glycerate:NAD+ 2-oxidoreductase, EC 1.1.1.26, 1.1.1.29, 1.1.1.79, 1.1.1.81
   H(+) + NADH(2-) + 3-hydroxypyruvate ⇌ D-glycerate + NAD(+)  (intracellular)
   Genes: ROD_10911 or ROD_11921

8. ATP:(R)-glycerate 3-phosphotransferase, EC 2.7.1.31
   H(+) + 3-phospho-D-glycerate + ADP ⇌ D-glycerate + ATP  (intracellular)
   Genes: ROD_30281 or ROD_39721 or ROD_47551 or MetaCyc_GJIG_4016_MONOMER or MetaCyc_GJIG_3062_MONOMER or MetaCyc_GJIG_4810_MONOMER

9. D-Glycerate:NADP+ 2-oxidoreductase, EC 1.1.1.79, 1.1.1.81, 1.1.1.92
   H(+) + 3-hydroxypyruvate + NADPH ⇌ D-glycerate + NADP(+)  (intracellular)
   Genes: ROD_10911 or ROD_11921 or MetaCyc_GJIG_1208_MONOMER

10. (R)-Glycerate:NAD+ oxidoreductase, EC 1.1.1.-, 1.1.1.60
   H(+) + NADH(2-) + 2-hydroxy-3-oxopropanoate ⇌ D-glycerate + NAD(+)  (intracellular)
   Genes: ROD_47541

11. (R)-Glycerate:NADP+ oxidoreductase, EC 1.1.1.60
   H(+) + 2-hydroxy-3-oxopropanoate + NADPH ⇌ D-glycerate + NADP(+)  (intracellular)
   Genes: ROD_47541 or MetaCyc_GJIG_4809_MONOMER

12. glycolate:NADP+ oxidoreductase, EC 1.1.1.26, 1.1.1.79
   H(+) + NADPH + glyoxylate ⇌ glycolate + NADP(+)  (intracellular)
   Genes: ROD_10911

13. glycolaldehyde:NAD+ oxidoreductase, EC 1.2.1.21
   H2O + glycolaldehyde + NAD(+) ⇌ 2 H(+) + NADH(2-) + glycolate  (intracellular)
   Genes: ROD_16231

14. 2-Phosphoglycolate phosphohydrolase, EC 3.1.3.18
   H2O + 2-phosphonatoglycolate(3-) ⇌ glycolate + phosphate  (intracellular)
   Genes: ROD_44381 or MetaCyc_GJIG_4482_MONOMER

15. Glycolate:oxygen 2-oxidoreductase, EC 1.1.3.-, 1.1.3.15
   hydrogen peroxide + glyoxylate ⇌ glycolate + dioxygen  (intracellular)
   Genes: ROD_10911

16. Glycolate:NAD+ oxidoreductase, EC 1.1.1.26, 1.1.1.29, 1.1.1.79
   H(+) + NADH(2-) + glyoxylate ⇌ glycolate + NAD(+)  (intracellular)
   Genes: ROD_10911

17. glycolate:acceptor 2-oxidoreductase, EC 1.1.99.14
   AH2 + glyoxylate ⇌ glycolate + an oxidized electron acceptor  (intracellular)
   Genes: ROD_10911

18. Formate:NAD+ oxidoreductase, EC 1.2.1.2
   formate + NAD(+) ⇌ NADH(2-) + CO(2)  (intracellular)
   Genes: ROD_15601 or ROD_15611 or ROD_15621 or ROD_34681 or ROD_38641 or ROD_38651 or ROD_38661 or MetaCyc_GJIG_3119_MONOMER or MetaCyc_GJIG_3123_MONOMER

19. glycine synthase, EC 1.4.4.2, 1.8.1.4, 2.1.2.10
   glycine + (6S)-5,6,7,8-tetrahydrofolate + NAD(+) ⇌ NADH(2-) + CO(2) + NH4(+) + (6R)-5,10-methylenetetrahydrofolate  (intracellular)
   Genes: ROD_49291 or ROD_49281 or MetaCyc_GJIG_4978_MONOMER

20. 5,10-Methylenetetrahydrofolate:glycine hydroxymethyltransferase, EC 2.1.2.1
   (6R)-5,10-methylenetetrahydrofolate + H2O + glycine ⇌ L-serine + (6S)-5,6,7,8-tetrahydrofolate  (intracellular)
   Genes: ROD_24931 or ROD_49281 or MetaCyc_GJIG_2517_MONOMER

21. L-Serine:glyoxylate aminotransferase, EC 2.6.1.45
   L-serine + glyoxylate ⇌ glycine + 3-hydroxypyruvate  (intracellular)
   Genes: ROD_24931

22. hydroxypyruvate aldose-ketose-isomerase, EC 5.3.1.22
   3-hydroxypyruvate ⇌ 2-hydroxy-3-oxopropanoate  (intracellular)
   Genes: MetaCyc_GJIG_397_MONOMER or MetaCyc_GJIG_1710_MONOMER

23. 10-Formyltetrahydrofolate amidohydrolase, EC 3.5.1.10
   H2O + 10-formyltetrahydrofolate(2-) ⇌ H(+) + formate + (6S)-5,6,7,8-tetrahydrofolate  (intracellular)
   Genes: ROD_17761 or MetaCyc_GJIG_1791_MONOMER

24. N-Formyl-L-glutamate amidohydrolase, EC 3.5.1.68
   formate + L-glutamate ⇌ N-formyl-L-glutamate(2-) + H2O  (intracellular)

25. meso-tartrate:NAD+ oxidoreductase, EC 1.1.1.93, 1.3.1.7
   H(+) + NADH(2-) + 2-hydroxy-3-oxosuccinate(2-) ⇌ (2R,3S)-tartrate + NAD(+)  (intracellular)
   Genes: ROD_11931 or ROD_18421 or MetaCyc_GJIG_1209_MONOMER

26. R06180, EC 1.1.1.93
   H(+) + NADH(2-) + 2-hydroxy-3-oxosuccinate(2-) ⇌ NAD(+) + L-tartrate  (intracellular)
   Genes: ROD_11931 or ROD_18421 or MetaCyc_GJIG_1209_MONOMER

27. (R,R)-tartrate hydro-lyase (oxaloacetate-forming), EC 4.2.1.32, 4.2.1.81
   H2O + oxaloacetate ⇌ L-tartrate  (intracellular)
   Genes: ROD_36061 or ROD_36071 or MetaCyc_GJIG_3629_MONOMER or MetaCyc_GJIG_3630_MONOMER

28. L-Glutamate:ammonia ligase (ADP-forming), EC 6.3.1.2
   H(+) + L-glutamine zwitterion + ADP + phosphate ⇌ NH4(+) + ATP + L-glutamate  (intracellular)
   Genes: ROD_38911 or ROD_15191 or MetaCyc_GJIG_3925_MONOMER

29. hydrogen-peroxide:hydrogen-peroxide oxidoreductase, EC 1.11.1.21, 1.11.1.6
   2 H2O + dioxygen ⇌ 2 hydrogen peroxide  (intracellular)
   Genes: ROD_13241 or MetaCyc_GJIG_1764_MONOMER or MetaCyc_GJIG_1338_MONOMER or MetaCyc_GJIG_3834_MONOMER

30. D-Ribulose 1,5-bisphosphate oxygenase, EC 4.1.1.-, 4.1.1.39
   2 H(+) + 3-phospho-D-glycerate + 2-phosphonatoglycolate(3-) ⇌ D-ribulose 1,5-bisphosphate(4-) + dioxygen  (intracellular)
   Genes: ROD_39241

31. (R)-3-Hydroxybutanoyl-CoA:NADP+ oxidoreductase, EC 1.1.1.36
   H(+) + acetoacetyl-CoA(4-) + NADPH ⇌ (R)-3-hydroxybutanoyl-CoA(4-) + NADP(+)  (intracellular)
   Genes: ROD_12481

32. (3R)-3-Hydroxybutanoyl-CoA hydro-lyase, EC 1.1.1.36, 4.2.1.55
   H2O + crotonoyl-CoA(4-) ⇌ (R)-3-hydroxybutanoyl-CoA(4-)  (intracellular)

33. 4-hydroxy-2-oxoglutarate glyoxylate-lyase (pyruvate-forming), EC 4.1.1.3, 4.1.2.14, 4.1.3.16
   pyruvate + glyoxylate ⇌ 4-hydroxy-2-oxoglutarate(2-)  (intracellular)
   Genes: ROD_18901

34. citrate hydro-lyase (cis-aconitate-forming), EC 4.2.1.3, 4.2.1.4
   H2O + cis-aconitate(3-) ⇌ citrate  (intracellular)
   Genes: ROD_01251 or ROD_07671 or ROD_17241 or MetaCyc_GJIG_791_MONOMER or MetaCyc_GJIG_1259_MONOMER or MetaCyc_GJIG_132_MONOMER or MetaCyc_GJIG_1739_MONOMER

35. acetyl-CoA:oxaloacetate C-acetyltransferase (thioester-hydrolysing), EC 2.3.3.1, 2.3.3.3, 4.1.3.7
   H2O + acetyl-CoA(4-) + oxaloacetate ⇌ H(+) + CoA + citrate  (intracellular)
   Genes: ROD_07181 or ROD_06301 or ROD_06311 or ROD_06321 or MetaCyc_GJIG_738_MONOMER

36. Acetyl-CoA:acetyl-CoA C-acetyltransferase, EC 2.3.1.16, 2.3.1.9
   CoA + acetoacetyl-CoA(4-) ⇌ 2 acetyl-CoA(4-)  (intracellular)
   Genes: ROD_28981

Genes: ROD_01251, ROD_07671, ROD_17241, MetaCyc_GJIG_791_MONOMER, MetaCyc_GJIG_1259_MONOMER, MetaCyc_GJIG_132_MONOMER, MetaCyc_GJIG_1739_MONOMER, ROD_07181, ROD_06301, ROD_06311, ROD_06321, MetaCyc_GJIG_738_MONOMER, ROD_45871, MetaCyc_GJIG_4639_MONOMER, ROD_28981, ROD_38911, ROD_15191, MetaCyc_GJIG_3925_MONOMER, ROD_30281, ROD_39721, ROD_47551, MetaCyc_GJIG_4016_MONOMER, MetaCyc_GJIG_3062_MONOMER, MetaCyc_GJIG_4810_MONOMER, ROD_24931, ROD_49281, MetaCyc_GJIG_2517_MONOMER, ROD_10911, ROD_11921, MetaCyc_GJIG_1208_MONOMER, ROD_37431, MetaCyc_GJIG_3762_MONOMER, ROD_18901, ROD_37421, ROD_17761, MetaCyc_GJIG_1791_MONOMER, ROD_15601, ROD_15611, ROD_15621, ROD_34681, ROD_38641, ROD_38651, ROD_38661, MetaCyc_GJIG_3119_MONOMER, MetaCyc_GJIG_3123_MONOMER, ROD_16231, ROD_47541, MetaCyc_GJIG_4809_MONOMER, ROD_11931, ROD_18421, MetaCyc_GJIG_1209_MONOMER, ROD_36061, ROD_36071, MetaCyc_GJIG_3629_MONOMER, MetaCyc_GJIG_3630_MONOMER, ROD_44381, MetaCyc_GJIG_4482_MONOMER, ROD_12481, ROD_49291, MetaCyc_GJIG_4978_MONOMER, ROD_13241, MetaCyc_GJIG_1764_MONOMER, MetaCyc_GJIG_1338_MONOMER, MetaCyc_GJIG_3834_MONOMER, ROD_39241, MetaCyc_GJIG_397_MONOMER, MetaCyc_GJIG_1710_MONOMER, MetaCyc_GJIG_746_MONOMER

Subsystem: Glyoxylate and dicarboxylate metabolism